output_orthofinder_from_IAI1 (PaulineGHG/aucomana): anaerobic energy metabolism (invertebrates, mitochondrial)
Organism: an organism or community that the file does not name
6 reactions and 10 genes.

1. malate dehydrogenase, (decarboxylating, NAD-requiring) (malic enzyme) (1.1.1.39-RXN)
   (S)-malate + NAD+ → pyruvate + CO2 + NADH  (cytosol)
   Genes: EcHS_A1564

2. pyruvate dehydrogenase, d (PYRUVDEH-RXN)
   pyruvate + CoA + NAD+ → acetyl-CoA + CO2 + NADH  (cytosol)
   Genes: (EcHS_A0119) or (EcHS_A0118)

3. fumarate hydratase (fumarase C),aerobic Class II (FUMHYDR-RXN)
   (S)-malate ⇌ H2O + fumarate  (cytosol)
   Genes: (EcHS_A1687) or (EcHS_A4363) or (EcHS_A1686)

4. methylmalonyl-CoA mutase (METHYLMALONYL-COA-MUT-RXN)
   (R)-methylmalonyl-CoA ⇌ succinyl-CoA  (cytosol)
   Genes: EcHS_A3075

5. propionyl-CoA:succinate-CoA transferase (RXN0-268)
   propanoyl-CoA + succinate ⇌ propanoate + succinyl-CoA  (cytosol)
   Genes: EcHS_A3078

6. succinyl-CoA synthetase (SUCCCOASYN-RXN)
   succinate + CoA + ATP ⇌ succinyl-CoA + ADP + phosphate  (cytosol)
   Genes: (EcHS_A0776) or (EcHS_A0775)

Genes: EcHS_A1564, EcHS_A1687, EcHS_A4363, EcHS_A1686, EcHS_A3075, EcHS_A0119, EcHS_A0118, EcHS_A3078, EcHS_A0776, EcHS_A0775